EXC-STARCH-N27 in an organism or community that the file does not name
Subsystem of C_beijerinckii_13821 (DriesClose/Validation-PaRMMoSaHN), a genome-scale metabolic model of an organism or community that the file does not name. It holds 16 reactions and 34 genes.

reaction | equation | compartment | EC | gene rule | PMID
ATP phosphohydrolase (protein-secreting) | H2O + ATP => Phosphate + H+ + ADP | cytosol | 7.1.2.2, 3.6.3.14 | ((EGBHEG_10040 or EGBHEG_24765) and EGBHEG_24755) or EGBHEG_01105 or EGBHEG_01705 or EGBHEG_01710 or EGBHEG_01790 or EGBHEG_01925 or EGBHEG_01930 or EGBHEG_03140 or EGBHEG_05205 or EGBHEG_05210 or EGBHEG_05660 or EGBHEG_07195 or EGBHEG_07350 or EGBHEG_09485 or EGBHEG_10535 or EGBHEG_13500 or EGBHEG_13505 or EGBHEG_15055 or EGBHEG_15060 or EGBHEG_15100 or EGBHEG_15105 or EGBHEG_16305 or EGBHEG_16310 or EGBHEG_17855 or EGBHEG_18725 or EGBHEG_19315 | -
alpha-amylase | Starch <=> Dextrin | cytosol | 3.2.1.1 | EGBHEG_02755 or EGBHEG_12945 or EGBHEG_26480 | -
gamma-amylase (exo, acting on n=27 starch) | 26 H2O + starch (n=27, 3xalpha1-6, 23xalpha1-4)-e0 => 27 D-Glucose | extracellular space | 3.2.1.3 | - | -
Pullulanase (exo, acting on n27-Starch with 3 alpha1-4 bonds) | 3 H2O + starch (n=27, 3xalpha1-6, 23xalpha1-4)-e0 => 2 Amylotriose + Maltotridecaose-e0 + Maltooctaose-e0 | extracellular space | 3.2.1.41, 3.2.1.69 | EGBHEG_10735 | -
ATP phosphohydrolase (disaccharide-importing) | H2O [cytosol] + ATP [cytosol] + Amylotriose [extracellular space] => Phosphate [cytosol] + H+ [cytosol] + ADP [cytosol] + Amylotriose [cytosol] | several | 3.6.3.18, 7.5.2.2 | EGBHEG_05660 or EGBHEG_10440 or EGBHEG_17855 | -
alpha or beta glcosidase (acting on maltooctaose) | 3 H2O + Maltooctaose-e0 => 4 Maltose | extracellular space | 3.2.1.1 | EGBHEG_02755 or EGBHEG_12945 or EGBHEG_26480 | -
Maltose-ABC transport | H2O [cytosol] + ATP [cytosol] + Maltose [extracellular space] => Phosphate [cytosol] + H+ [cytosol] + Maltose [cytosol] + ADP [cytosol] | several | 3.6.3.18, 3.6.3.19, 3.A.1.1.- | EGBHEG_05660 or EGBHEG_05775 or EGBHEG_17855 | -
gamma-amylase (exo, acting on Maltooctaose) | 7 H2O + Maltooctaose-e0 => 8 D-Glucose | extracellular space | 3.2.1.3 | - | -
alpha or beta glcosidase (acting on maltotridecaose) | 6 H2O + Maltotridecaose-e0 => D-Glucose + 6 Maltose | extracellular space | 3.2.1.1 | EGBHEG_02755 or EGBHEG_12945 or EGBHEG_26480 | -
gamma-amylase (exo, acting on maltotridecaose) | 12 H2O + Maltotridecaose-e0 => 13 D-Glucose | extracellular space | 3.2.1.3 | - | -
Pullulanase (exo, acting on n19-Starch with 3 alpha1-4 bonds) | 3 H2O + starch (n=19, 3xalpha1-6, 15xalpha1-4)-e0 => 2 D-Glucose + Maltohexaose-e0 + Maltoundecaose-e0 | extracellular space | 3.2.1.41, 3.2.1.69 | EGBHEG_10735 | -
alpha or beta glcosidase (acting on maltoundecaose) | 5 H2O + Maltoundecaose-e0 => D-Glucose + 5 Maltose | extracellular space | 3.2.1.1 | EGBHEG_02755 or EGBHEG_12945 or EGBHEG_26480 | -
gamma-amylase (exo, acting on Maltoundecaose) | 10 H2O + Maltoundecaose-e0 => 11 D-Glucose | extracellular space | 3.2.1.3 | - | -
alpha or beta glcosidase (acting on maltohexose) | 2 H2O + Maltohexaose-e0 => 3 Maltose | extracellular space | 3.2.1.1 | EGBHEG_02755 or EGBHEG_12945 or EGBHEG_26480 | -
gamma-amylase (exo, acting on Maltohexaose) | 5 H2O + Maltohexaose-e0 => 6 D-Glucose | extracellular space | 3.2.1.3 | - | -
gamma-amylase (exo, acting on n=19 starch) | 18 H2O + starch (n=19, 3xalpha1-6, 15xalpha1-4)-e0 => 19 D-Glucose | extracellular space | 3.2.1.3 | - | -